Urea cycle in Acinetobacter baumannii AB 515 8
Subsystem of AGORA2 Acinetobacter baumannii AB 515 8, a genome-scale metabolic model of Acinetobacter baumannii AB 515 8, version 2.01. It holds 7 reactions and 9 genes.

1. N-acetylglutamate synthase, EC 2.3.1.1
   Acetyl-CoA + L-glutamate -> N-acetyl-L-glutamate(2-) + CoA + H+  (cytosol)
   Genes: 1221265.3.1208_1.peg or 1221265.3.1878_1.peg or 1221265.3.516_19_1.peg or 1221265.3.516_19_1.peg

2. Acetylornithine deacetylase, reversible, EC 3.5.1.14, 3.5.1.16
   N(2)-acetyl-L-ornithine + H2O <-> Acetate + Ornithine  (cytosol)
   Genes: 1221265.3.1087_10.peg or 1221265.3.1451_10.peg or 1221265.3.284_14.peg or 1221265.3.3344_8.peg

3. ornithine carbamoyltransferase, EC 2.1.3.3
   Carbamoyl phosphate + Ornithine <-> L-citrulline + H+ + phosphate  (cytosol)
   Genes: 1221265.3.329_21.peg

4. Ornithine Decarboxylase, EC 4.1.1.17
   H+ + Ornithine -> CO2 + Putrescine  (cytosol)

5. Spermidine Synthase, EC 2.5.1.16
   S-Adenosylmethioninamine + Putrescine -> 5-Methylthioadenosine + H+ + Spermidine  (cytosol)

6. N-acetyl-g-glutamyl-phosphate reductase, EC 1.2.1.38
   2-acetamido-5-oxopentanoate + NADP+ + phosphate <-> N-acetyl-L-gamma-glutamyl phosphate(3-) + H+ + NADPH  (cytosol)
   Genes: 1221265.3.733.peg

7. L-Glutamate 5-Semialdehyde Dehydratase (Spontaneous)
   L-Glutamate 5-semialdehyde -> 1-Pyrroline-5-carboxylate + H2O + H+  (cytosol)

Genes: 1221265.3.1208_1.peg, 1221265.3.1878_1.peg, 1221265.3.516_19_1.peg, 1221265.3.1087_10.peg, 1221265.3.1451_10.peg, 1221265.3.284_14.peg, 1221265.3.3344_8.peg, 1221265.3.733.peg, 1221265.3.329_21.peg